One subsystem of GCA_003315195.1 (dienerlab/2026_strain_course), a genome-scale metabolic model of an organism or community that the file does not name: 33 reactions and 5 genes.

1. Butanoate:CoA ligase (AMP-forming), EC 6.2.1.2, 6.2.1.3
   ATP + CoA + Butyrate -> PPi + H+ + AMP + Butyryl-CoA  (cytosol)
   Genes: QNRV01000002_1_2 or QNRV01000006_1_3 or QNRV01000006_1_4 or QNRV01000015_1_13 or QNRV01000045_1_9

2. Palmitate:CoA ligase (AMP-forming), EC 6.2.1.2, 6.2.1.3
   ATP + CoA + Palmitate -> PPi + H+ + AMP + Palmitoyl-CoA  (cytosol)
   Genes: QNRV01000002_1_2 or QNRV01000006_1_3 or QNRV01000006_1_4 or QNRV01000015_1_13 or QNRV01000045_1_9

3. FACOAL140(ISO), EC 6.2.1.2, 6.2.1.3
   ATP + CoA + fa1 -> PPi + AMP + fa1coa  (cytosol)
   Genes: QNRV01000002_1_2 or QNRV01000006_1_3 or QNRV01000006_1_4 or QNRV01000015_1_13 or QNRV01000045_1_9

4. FACOAL150(anteiso), EC 6.2.1.2, 6.2.1.3
   ATP + CoA + fa4 -> PPi + AMP + fa4coa  (cytosol)
   Genes: QNRV01000002_1_2 or QNRV01000006_1_3 or QNRV01000006_1_4 or QNRV01000015_1_13 or QNRV01000045_1_9

5. FACOAL150(ISO), EC 6.2.1.2, 6.2.1.3
   ATP + CoA + fa3 -> PPi + AMP + fa3coa  (cytosol)
   Genes: QNRV01000002_1_2 or QNRV01000006_1_3 or QNRV01000006_1_4 or QNRV01000015_1_13 or QNRV01000045_1_9

6. FACOAL160(ISO), EC 6.2.1.2, 6.2.1.3
   ATP + CoA + fa6 -> PPi + AMP + fa6coa  (cytosol)
   Genes: QNRV01000002_1_2 or QNRV01000006_1_3 or QNRV01000006_1_4 or QNRV01000015_1_13 or QNRV01000045_1_9

7. FACOAL170(anteiso), EC 6.2.1.2, 6.2.1.3
   ATP + CoA + fa12 -> PPi + AMP + fa12coa  (cytosol)
   Genes: QNRV01000002_1_2 or QNRV01000006_1_3 or QNRV01000006_1_4 or QNRV01000015_1_13 or QNRV01000045_1_9

8. FACOAL170(ISO), EC 6.2.1.2, 6.2.1.3
   ATP + CoA + fa11 -> PPi + AMP + fa11coa  (cytosol)
   Genes: QNRV01000002_1_2 or QNRV01000006_1_3 or QNRV01000006_1_4 or QNRV01000015_1_13 or QNRV01000045_1_9

9. acyl-coenzyme A ligase, EC 6.2.1.2, 6.2.1.3
   ATP + CoA + Myristic acid -> PPi + H+ + AMP + Myristoyl-CoA  (cytosol)
   Genes: QNRV01000002_1_2 or QNRV01000006_1_3 or QNRV01000006_1_4 or QNRV01000015_1_13 or QNRV01000045_1_9

10. fatty-acid-CoA ligase (decanoate transport via vectoral Co-A coupling), EC 6.2.1.2, 6.2.1.3
   ATP [cytosol] + CoA [cytosol] + H+ [extracellular space] + Decanoate [extracellular space] -> PPi [cytosol] + 2 H+ [cytosol] + AMP [cytosol] + Decanoyl-CoA [cytosol]
   Genes: QNRV01000002_1_2 or QNRV01000006_1_3 or QNRV01000006_1_4 or QNRV01000015_1_13 or QNRV01000045_1_9

11. fatty-acid-CoA ligase (dodecanoate transport via vectoral Co-A coupling), EC 6.2.1.2, 6.2.1.3
   ATP [cytosol] + CoA [cytosol] + H+ [extracellular space] + ddca [extracellular space] -> PPi [cytosol] + 2 H+ [cytosol] + AMP [cytosol] + Lauroyl-CoA [cytosol]
   Genes: QNRV01000002_1_2 or QNRV01000006_1_3 or QNRV01000006_1_4 or QNRV01000015_1_13 or QNRV01000045_1_9

12. fatty-acid-CoA ligase (tetradecanoate transport via vectoral Co-A coupling), EC 6.2.1.2, 6.2.1.3
   ATP [cytosol] + CoA [cytosol] + H+ [extracellular space] + Myristic acid [extracellular space] -> PPi [cytosol] + 2 H+ [cytosol] + AMP [cytosol] + Myristoyl-CoA [cytosol]
   Genes: QNRV01000002_1_2 or QNRV01000006_1_3 or QNRV01000006_1_4 or QNRV01000015_1_13 or QNRV01000045_1_9

13. fatty-acid-CoA ligase (tetradecenoate transport via vectoral Co-A coupling), EC 6.2.1.2, 6.2.1.3
   ATP [cytosol] + CoA [cytosol] + H+ [extracellular space] + tetradecenoate [extracellular space] -> PPi [cytosol] + H+ [cytosol] + AMP [cytosol] + Tetradecenoyl-CoA [cytosol]
   Genes: QNRV01000002_1_2 or QNRV01000006_1_3 or QNRV01000006_1_4 or QNRV01000015_1_13 or QNRV01000045_1_9

14. fatty-acid-CoA ligase (hexadecanoate transport via vectoral Co-A coupling), EC 6.2.1.2, 6.2.1.3
   ATP [cytosol] + CoA [cytosol] + H+ [extracellular space] + Palmitate [extracellular space] -> PPi [cytosol] + 2 H+ [cytosol] + AMP [cytosol] + Palmitoyl-CoA [cytosol]
   Genes: QNRV01000002_1_2 or QNRV01000006_1_3 or QNRV01000006_1_4 or QNRV01000015_1_13 or QNRV01000045_1_9

15. fatty-acid-CoA ligase (hexadecenoate transport via vectoral Co-A coupling), EC 6.2.1.2, 6.2.1.3
   ATP [cytosol] + CoA [cytosol] + H+ [extracellular space] + hexadecenoate [extracellular space] -> PPi [cytosol] + H+ [cytosol] + AMP [cytosol] + Hexadecenoyl-CoA [cytosol]
   Genes: QNRV01000002_1_2 or QNRV01000006_1_3 or QNRV01000006_1_4 or QNRV01000015_1_13 or QNRV01000045_1_9

16. fatty-acid-CoA ligase (octadecanoate transport via vectoral Co-A coupling), EC 6.2.1.2, 6.2.1.3
   ATP [cytosol] + CoA [cytosol] + H+ [extracellular space] + ocdca [extracellular space] -> PPi [cytosol] + 2 H+ [cytosol] + AMP [cytosol] + strcoa [cytosol]
   Genes: QNRV01000002_1_2 or QNRV01000006_1_3 or QNRV01000006_1_4 or QNRV01000015_1_13 or QNRV01000045_1_9

17. fatty-acid-CoA ligase (octadecenoate transport via vectoral Co-A coupling), EC 6.2.1.2, 6.2.1.3
   ATP [cytosol] + CoA [cytosol] + H+ [extracellular space] + octadecenoate [extracellular space] -> PPi [cytosol] + H+ [cytosol] + AMP [cytosol] + Octadecenoyl-CoA [cytosol]
   Genes: QNRV01000002_1_2 or QNRV01000006_1_3 or QNRV01000006_1_4 or QNRV01000015_1_13 or QNRV01000045_1_9

18. fatty-acid-CoA ligase (hexanoate transport via vectoral Co-A coupling), EC 6.2.1.2, 6.2.1.3
   ATP [cytosol] + CoA [cytosol] + H+ [extracellular space] + Hexanoate [extracellular space] -> PPi [cytosol] + 2 H+ [cytosol] + AMP [cytosol] + Hexanoyl-CoA [cytosol]
   Genes: QNRV01000002_1_2 or QNRV01000006_1_3 or QNRV01000006_1_4 or QNRV01000015_1_13 or QNRV01000045_1_9

19. fatty-acid-CoA ligase (octanoate transport via vectoral Co-A coupling), EC 6.2.1.2, 6.2.1.3
   ATP [cytosol] + CoA [cytosol] + H+ [extracellular space] + octanoate [extracellular space] -> PPi [cytosol] + 2 H+ [cytosol] + AMP [cytosol] + Octanoyl-CoA [cytosol]
   Genes: QNRV01000002_1_2 or QNRV01000006_1_3 or QNRV01000006_1_4 or QNRV01000015_1_13 or QNRV01000045_1_9

20. octanoyl-CoA ligase, EC 6.2.1.2, 6.2.1.3
   ATP + CoA + octanoate -> PPi + H+ + AMP + Octanoyl-CoA  (cytosol)
   Genes: QNRV01000002_1_2 or QNRV01000006_1_3 or QNRV01000006_1_4 or QNRV01000015_1_13 or QNRV01000045_1_9

21. fatty-acid--CoA ligase (octadecynoate), EC 6.2.1.2, 6.2.1.3
   ATP + CoA + octadecynoate -> PPi + AMP + Octadecynoyl-CoA  (cytosol)
   Genes: QNRV01000002_1_2 or QNRV01000006_1_3 or QNRV01000006_1_4 or QNRV01000015_1_13 or QNRV01000045_1_9

22. acyl-coenzyme A ligase, EC 6.2.1.2, 6.2.1.3
   ATP + CoA + ocdca -> PPi + H+ + AMP + strcoa  (cytosol)
   Genes: QNRV01000002_1_2 or QNRV01000006_1_3 or QNRV01000006_1_4 or QNRV01000015_1_13 or QNRV01000045_1_9

23. acyl-coenzyme A ligase, EC 6.2.1.2, 6.2.1.3
   ATP + CoA + ddca -> PPi + H+ + AMP + Lauroyl-CoA  (cytosol)
   Genes: QNRV01000002_1_2 or QNRV01000006_1_3 or QNRV01000006_1_4 or QNRV01000015_1_13 or QNRV01000045_1_9

24. fatty-acid--CoA ligase (decanoate), peroxisomal, EC 6.2.1.2, 6.2.1.3
   ATP + CoA + Decanoate -> PPi + H+ + AMP + Decanoyl-CoA  (cytosol)
   Genes: QNRV01000002_1_2 or QNRV01000006_1_3 or QNRV01000006_1_4 or QNRV01000015_1_13 or QNRV01000045_1_9

25. fatty-acid--CoA ligase (Iso-C16:1), EC 6.2.1.2, 6.2.1.3
   ATP + CoA + Fatty acid (Iso-C16:1) <-> PPi + H+ + AMP + Iso-C16:1 CoA  (cytosol)
   Genes: QNRV01000002_1_2 or QNRV01000006_1_3 or QNRV01000006_1_4 or QNRV01000015_1_13 or QNRV01000045_1_9

26. fatty-acid--CoA ligase (anteiso-C17:1), EC 6.2.1.2, 6.2.1.3
   ATP + CoA + Fatty acid (Anteiso-C17:1) <-> PPi + H+ + AMP + Anteiso-C17:1 CoA  (cytosol)
   Genes: QNRV01000002_1_2 or QNRV01000006_1_3 or QNRV01000006_1_4 or QNRV01000015_1_13 or QNRV01000045_1_9

27. fatty-acid--CoA ligase (Iso-C17:1), EC 6.2.1.2, 6.2.1.3
   ATP + CoA + Fatty acid (Iso-C17:1) <-> PPi + H+ + AMP + Iso-C17:1 CoA  (cytosol)
   Genes: QNRV01000002_1_2 or QNRV01000006_1_3 or QNRV01000006_1_4 or QNRV01000015_1_13 or QNRV01000045_1_9

28. fatty-acid--CoA ligase (Iso-C14:0), EC 6.2.1.2, 6.2.1.3
   ATP + CoA + fa1 -> PPi + AMP + Iso-C14:0 CoA  (cytosol)
   Genes: QNRV01000002_1_2 or QNRV01000006_1_3 or QNRV01000006_1_4 or QNRV01000015_1_13 or QNRV01000045_1_9

29. fatty-acid--CoA ligase (anteiso-C15:0), EC 6.2.1.2, 6.2.1.3
   ATP + CoA + fa4 -> PPi + AMP + Anteiso-C15:0 CoA  (cytosol)
   Genes: QNRV01000002_1_2 or QNRV01000006_1_3 or QNRV01000006_1_4 or QNRV01000015_1_13 or QNRV01000045_1_9

30. fatty-acid--CoA ligase (Iso-C15:0), EC 6.2.1.2, 6.2.1.3
   ATP + CoA + fa3 -> PPi + AMP + Iso-C15:0 CoA  (cytosol)
   Genes: QNRV01000002_1_2 or QNRV01000006_1_3 or QNRV01000006_1_4 or QNRV01000015_1_13 or QNRV01000045_1_9

31. fatty-acid--CoA ligase (Iso-C16:0), EC 6.2.1.2, 6.2.1.3
   ATP + CoA + fa6 -> PPi + AMP + Iso-C16:0 CoA  (cytosol)
   Genes: QNRV01000002_1_2 or QNRV01000006_1_3 or QNRV01000006_1_4 or QNRV01000015_1_13 or QNRV01000045_1_9

32. fatty-acid--CoA ligase (Iso-C17:0), EC 6.2.1.2, 6.2.1.3
   ATP + CoA + fa11 -> PPi + AMP + Iso-C17:0 CoA  (cytosol)
   Genes: QNRV01000002_1_2 or QNRV01000006_1_3 or QNRV01000006_1_4 or QNRV01000015_1_13 or QNRV01000045_1_9

33. acyl coa transferase (c18:1(c9)), EC 6.2.1.2, 6.2.1.3
   ATP + CoA + Oleate -> PPi + H+ + AMP + cis-octadec-9-enoyl-coa  (cytosol)
   Genes: QNRV01000002_1_2 or QNRV01000006_1_3 or QNRV01000006_1_4 or QNRV01000015_1_13 or QNRV01000045_1_9

Subsystem: wax esters biosynthesis II